AGORA2 Staphylococcus aureus M0562: Glycolysis/gluconeogenesis
Organism: Staphylococcus aureus M0562
33 reactions and 33 genes.

reaction | equation | compartment | EC | gene rule | PMID
6PHBG: 6-phospho-beta-glucosidase | Water + Salicin 6-phosphate => 2-(Hydroxymethyl)phenol + D-Glucose 6-phosphate | cytosol | 3.2.1.86 | UII_RS05100 | -
G6PI: alpha-D-Glucose 6-phosphate ketol-isomerase | D-Glucose 6-phosphate <=> beta-D-glucose 6-phosphate | cytosol | 5.3.1.9 | UII_RS08425 | -
G6PI3: beta-D-Glucose 6-phosphate ketol-isomerase | beta-D-glucose 6-phosphate <=> D-Fructose 6-phosphate | cytosol | 5.3.1.9 | UII_RS08425 | -
PFK: Phosphofructokinase | ATP + D-Fructose 6-phosphate => ADP + D-Fructose 1,6-bisphosphate + proton | cytosol | 2.7.1.11 | 1158535.3.1605_22.peg | -
FBA: Fructose-Bisphosphate Aldolase | D-Fructose 1,6-bisphosphate <=> Dihydroxyacetone phosphate + Glyceraldehyde 3-phosphate | cytosol | 4.1.2.13 | 1158535.3.2036_5.peg or 1158535.3.2508_4.peg | -
TPI: Triose-Phosphate Isomerase | Dihydroxyacetone phosphate <=> Glyceraldehyde 3-phosphate | cytosol | 5.3.1.1 | 1158535.3.690_45.peg | -
GAPD: Glyceraldehyde-3-Phosphate Dehydrogenase | Glyceraldehyde 3-phosphate + Nicotinamide adenine dinucleotide + hydrogenphosphate <=> 3-Phospho-D-glyceroyl phosphate + proton + Nicotinamide adenine dinucleotide - reduced | cytosol | 1.2.1.12, 1.2.1.59 | - | -
ACYP: Acylphosphatase | 3-Phospho-D-glyceroyl phosphate + Water => 3-Phospho-D-glycerate + proton + hydrogenphosphate | cytosol | 3.6.1.7 | UII_RS10610 | -
PGK: Phosphoglycerate Kinase | 3-Phospho-D-glycerate + ATP <=> 3-Phospho-D-glyceroyl phosphate + ADP | cytosol | 2.7.2.3 | 1158535.3.689_30.peg | -
GAPD_NADP: D-Glyceraldehyde-3-phosphate:NADP+ oxidoreductase(phosphorylating) | Glyceraldehyde 3-phosphate + Nicotinamide adenine dinucleotide phosphate + hydrogenphosphate <=> 3-Phospho-D-glyceroyl phosphate + proton + Nicotinamide adenine dinucleotide phosphate - reduced | cytosol | 1.2.1.13, 1.2.1.59 | 1158535.3.1594_15.peg or 1158535.3.1845_12.peg | -
PGM: Phosphoglycerate Mutase | D-Glycerate 2-phosphate <=> 3-Phospho-D-glycerate | cytosol | 5.4.2.1, 5.4.2.11, 5.4.2.12 | 1158535.3.2323_33.peg or 1158535.3.691_34.peg | -
FBP: Fructose-Bisphosphatase | D-Fructose 1,6-bisphosphate + Water => D-Fructose 6-phosphate + hydrogenphosphate | cytosol | 3.1.3.11 | 1158535.3.2416_9.peg | -
PGI: Glucose-6-Phosphate Isomerase | D-Glucose 6-phosphate <=> D-Fructose 6-phosphate | cytosol | 5.3.1.9 | 1158535.3.869_27.peg | -
PGMT: Phosphoglucomutase | D-Glucose 1-phosphate <=> D-Glucose 6-phosphate | cytosol | 5.4.2.2, 5.4.2.5, 5.4.2.8 | - | -
6PHBG2: Salicin 6 phosphate glucohydrolase | Water + Salicin 6-phosphate => 2-(Hydroxymethyl)phenol + beta-D-glucose 6-phosphate | cytosol | 3.2.1.86 | UII_RS05100 | -
AB6PGH: Arbutin 6-phosphate glucohydrolase | Arbutin 6-phosphate + Water => D-Glucose 6-phosphate + Hydroquinone | cytosol | 3.2.1.86 | UII_RS05100 | -
AB6PGH2: Arbutin 6-phosphate glucohydrolase | Arbutin 6-phosphate + Water => beta-D-glucose 6-phosphate + Hydroquinone | cytosol | 3.2.1.86 | UII_RS05100 | -
ALCD2x: alcohol dehydrogenase (ethanol) | Ethanol + Nicotinamide adenine dinucleotide <=> Acetaldehyde + proton + Nicotinamide adenine dinucleotide - reduced | cytosol | 1.1.1.1, 1.1.1.71 | UII_RS06690 or UII_RS04520 | -
ALDD2x: Aldehyde Dehydrogenase (Acetaldehyde, NAD) | Acetaldehyde + Water + Nicotinamide adenine dinucleotide => Acetate + 2 proton + Nicotinamide adenine dinucleotide - reduced | cytosol | 1.2.1.3, 1.2.1.5 | UII_RS13380 or UII_RS14295 | -
ACS: Acetyl Coenzyme A Synthetase | Acetate + ATP + Coenzyme A => Acetyl-CoA + AMP + Diphosphate | cytosol | 6.2.1.1 | UII_RS12190 | -
PDHbr: pyruvate dehydrogenase (dihydrolipoamide) reversible | S-Acetyldihydrolipoamide + Coenzyme A <=> Acetyl-CoA + dihydrolipoamide | cytosol | 2.3.1.12 | UII_RS09075 | -
PDHc: pyruvate dehydrogenase (dihydrolipoamide dehydrogenase) | dihydrolipoamide + Nicotinamide adenine dinucleotide => proton + lipoamide + Nicotinamide adenine dinucleotide - reduced | cytosol | 1.8.1.4 | UII_RS11160 or UII_RS09080 or UII_RS06635 | -
THMPPC: Thiamin diphosphate carboxylase | Acetaldehyde + Thiamine diphosphate <=> Hydroxy ethyl Thiamin diphosphate | cytosol | - | UII_RS04715 | -
ALDD8x: aldehyde dehydrogenase D glyceraldehyde NAD | D-Glyceraldehyde + Water + Nicotinamide adenine dinucleotide => D-glycerate + 2 proton + Nicotinamide adenine dinucleotide - reduced | cytosol | - | UII_RS13380 or UII_RS14295 | -
BGLA1: 6-phospho-beta-glucosidase | 6-Phospho-beta-D-glucosyl-(1,4)-D-glucose + Water => D-Glucose 6-phosphate + D-glucose | cytosol | 3.2.1.86 | UII_RS05100 | -
GALM1r: aldose 1-epimerase (glucose), reversible | beta D-glucose <=> D-glucose | cytosol | 5.1.3.3 | UII_RS15360 | -
HEX1: Hexokinase (D-Glucose:ATP) | ATP + D-glucose => ADP + D-Glucose 6-phosphate + proton | cytosol | 2.7.1.1, 2.7.1.2 | UII_RS11300 | -
ENO: Enolase | D-Glycerate 2-phosphate <=> Water + Phosphoenolpyruvate | cytosol | 4.2.1.11 | 1158535.3.692_3.peg | -
PYK: Pyruvate Kinase | ADP + proton + Phosphoenolpyruvate => ATP + Pyruvate | cytosol | 2.7.1.40 | 1158535.3.1604_36.peg | -
LDH_L: L-Lactate Dehydrogenase | L-lactate + Nicotinamide adenine dinucleotide <=> proton + Nicotinamide adenine dinucleotide - reduced + Pyruvate | cytosol | 1.1.1.27 | UII_RS04975 or UII_RS16655 | -
FRUK: fructose-1-phosphate kinase | ATP + D-Fructose 1-phosphate => ADP + D-Fructose 1,6-bisphosphate + proton | cytosol | 2.7.1.56 | UII_RS07140 and UII_RS14670 | -
HEXb: ATPD-glucose 6-phosphotransferase | ATP + beta D-glucose => ADP + beta-D-glucose 6-phosphate + proton | cytosol | 2.7.1.1 | UII_RS11300 | -
PFK_2: Phosphofructokinase | ATP + D-Tagatose 6-phosphate => ADP + proton + D-Tagatose 1,6-biphosphate | cytosol | 2.7.1.11 | (UII_RS14670 and UII_RS07140) or UII_RS12025 | -

Genes: UII_RS05100, UII_RS12190, UII_RS10610, UII_RS06690, UII_RS04520, UII_RS13380, UII_RS14295, 1158535.3.692_3.peg, 1158535.3.2036_5.peg, 1158535.3.2508_4.peg, 1158535.3.2416_9.peg, UII_RS07140, UII_RS14670, UII_RS08425, UII_RS15360, 1158535.3.1594_15.peg, 1158535.3.1845_12.peg, UII_RS11300, UII_RS04975, UII_RS16655, UII_RS09075, UII_RS11160, UII_RS09080, UII_RS06635, 1158535.3.1605_22.peg, UII_RS12025, 1158535.3.869_27.peg, 1158535.3.689_30.peg, 1158535.3.2323_33.peg, 1158535.3.691_34.peg, 1158535.3.1604_36.peg, UII_RS04715, 1158535.3.690_45.peg